lane122s000607_bin.1.p (franciscozorrilla/soil_auxo): Glycine and Serine Metabolism
Organism: an organism or community that the file does not name
10 reactions and 14 genes.
The model file names no subsystems; reactions are grouped by the subsystem or pathway that their identifiers have in BiGG, VMH, KEGG or MetaCyc, so a group may be only a fragment of its pathway.

1. 4-hydroxy-L-threonine aldolase
   4-Hydroxy-L-threonine <-> Glycolaldehyde + Glycine  (cytosol)

2. Alanine glyoxylate aminotransferase  irreversible, EC 2.6.1.44
   L-Alanine + Glyoxylate <-> Glycine + Pyruvate  (cytosol)
   Genes: NODE_269_length_5065_cov_1_875902_6
   Rhea 24248, 24249; KEGG R00369; MetaNetX MNXR95618

3. Glycine hydroxymethyltransferase, reversible, EC 2.1.2.1
   L-Serine + 5,6,7,8-Tetrahydrofolate <-> Glycine + H2O + 5,10-Methylenetetrahydrofolate  (cytosol)
   Genes: NODE_1179_length_2402_cov_1_464946_2 or NODE_14_length_11640_cov_1_885237_5
   Rhea 15481, 15482; KEGG R00945; MetaNetX MNXR100142

4. Glycine C-acetyltransferase, EC 2.3.1.29, 2.3.1.37
   Acetyl-CoA + Glycine <-> L-2-Amino-3-oxobutanoate + CoA  (cytosol)
   Genes: NODE_2511_length_1114_cov_0_806172_3 or NODE_386_length_4434_cov_1_688777_2
   Rhea 20736, 20737; KEGG R00371; MetaNetX MNXR100313

5. Glycerate kinase, EC 2.7.1.165, 2.7.1.31
   ATP + (R)-Glycerate -> D-Glycerate 2-phosphate + ADP + H+  (cytosol)
   Genes: NODE_45_length_8817_cov_1_913387_4
   Rhea 27377, 27378; KEGG R08572; MetaNetX MNXR100329

6. Phosphoglycerate dehydrogenase, EC 1.1.1.95
   3-Phospho-D-glycerate + NAD+ -> 3-Phosphohydroxypyruvate + H+ + NADH  (cytosol)
   Genes: NODE_284_length_4967_cov_1_077505_5 or NODE_423_length_4290_cov_2_307857_3 or NODE_96_length_7097_cov_2_146154_7
   Rhea 12641, 12642; KEGG R01513; MetaNetX MNXR102527

7. Phosphoserine transaminase, EC 2.6.1.52
   3-Phosphohydroxypyruvate + L-Glutamate -> 2-Oxoglutarate + O-Phospho-L-serine  (cytosol)
   Genes: NODE_847_length_2948_cov_1_741902_2
   Rhea 14329, 14330; KEGG R04173; MetaNetX MNXR103225

8. Sarcosine oxidase, EC 1.5.3.1
   H2O + O2 + Sarcosine -> Formaldehyde + Glycine + Hydrogen peroxide  (cytosol)
   Genes: NODE_1704_length_1891_cov_1_031974_2 or NODE_369_length_4517_cov_1_276577_4
   Rhea 13313, 13314; KEGG R00610; MetaNetX MNXR104272

9. L-serine deaminase, EC 4.3.1.15, 4.3.1.17, 4.3.1.19
   L-Serine -> Ammonium + Pyruvate  (cytosol)
   Genes: NODE_318_length_4779_cov_1_901319_3
   Rhea 19169, 19170; KEGG R00220, R00223; MetaNetX MNXR104339

10. L-threonine dehydrogenase, EC 1.1.1.103
   NAD+ + L-Threonine -> L-2-Amino-3-oxobutanoate + H+ + NADH  (cytosol)
   Genes: NODE_26_length_10337_cov_2_524464_1
   Rhea 13161, 13162; KEGG R01465; MetaNetX MNXR103402

Genes: NODE_269_length_5065_cov_1_875902_6, NODE_1179_length_2402_cov_1_464946_2, NODE_14_length_11640_cov_1_885237_5, NODE_2511_length_1114_cov_0_806172_3, NODE_386_length_4434_cov_1_688777_2, NODE_45_length_8817_cov_1_913387_4, NODE_284_length_4967_cov_1_077505_5, NODE_423_length_4290_cov_2_307857_3, NODE_96_length_7097_cov_2_146154_7, NODE_847_length_2948_cov_1_741902_2, NODE_1704_length_1891_cov_1_031974_2, NODE_369_length_4517_cov_1_276577_4, NODE_318_length_4779_cov_1_901319_3, NODE_26_length_10337_cov_2_524464_1